AGORA2 Helicobacter pylori Hp H 9: Tryptophan metabolism
Organism: Helicobacter pylori Hp H 9
13 reactions and 21 genes.
Reactions are grouped by the subsystem they have in other AGORA2 strains.

- 2 Acetyl-CoA <=> Acetoacetyl-CoA + CoA in the cytoplasm. Acetyl Coenzyme A C-Acetyltransferase (EC 2.3.1.9), encoded by AYS65_RS03240 or WP_001006969.1 or AYS65_RS03240.
- 2-aminomuconate(2-) + H2O + H+ + NADPH => 2-oxoadipate(2-) + NADP+ + Ammonium in the cytoplasm. 2-Aminomuconate Reductase (EC 1.5.1.-), encoded by WP_001169328.1.
- chorismate + L-glutamine => anthranilate + L-glutamate + H+ + Pyruvate in the cytoplasm. anthranilate synthase (EC 4.1.3.27), encoded by 992062.3.1265_1.peg or 992062.3.1266_2.peg.
- anthranilate + 5-Phospho-alpha-D-ribose 1-diphosphate => Diphosphate + N-(5-Phospho-D-ribosyl)anthranilate in the cytoplasm. anthranilate phosphoribosyltransferase (EC 2.4.2.18), encoded by 992062.3.1267_5.peg.
- N-(5-Phospho-D-ribosyl)anthranilate <=> 1-(2-Carboxyphenylamino)-1-deoxy-D-ribulose 5-phosphate in the cytoplasm. phosphoribosylanthranilate isomerase (EC 5.3.1.24), encoded by 992062.3.1268_9_6.peg.
- 1-(2-Carboxyphenylamino)-1-deoxy-D-ribulose 5-phosphate + H+ => C-(3-Indolyl)-glycerol 3-phosphate + CO2 + H2O in the cytoplasm. indole-3-glycerol-phosphate synthase (EC 4.1.1.48), encoded by 992062.3.1268_9_6.peg or 992062.3.274_9.peg.
- C-(3-Indolyl)-glycerol 3-phosphate + L-serine => Glyceraldehyde 3-phosphate + H2O + L-tryptophan in the cytoplasm. tryptophan synthase (indoleglycerol phosphate) (EC 4.2.1.20), encoded by 992062.3.1269_11.peg or 992062.3.1270_10.peg.
- C-(3-Indolyl)-glycerol 3-phosphate <=> Glyceraldehyde 3-phosphate + Indole in the cytoplasm. (1S,2R)-1-C-(indol-3-yl)glycerol 3-phosphate (EC 4.2.1.20), encoded by (AYS65_RS06165 and AYS65_RS06170) or AYS65_RS00740.
- Indole + L-serine => H2O + L-tryptophan in the cytoplasm. tryptophan synthase (indole) (EC 4.2.1.122, 4.2.1.20), encoded by (AYS65_RS06170 and AYS65_RS06165) or AYS65_RS00740.
- chorismate + Ammonium => anthranilate + H2O + H+ + Pyruvate in the cytoplasm. anthranilate synthase 2 (EC 4.1.3.27), encoded by AYS65_RS06145 and AYS65_RS06150.
- 5-(beta-Formylethyl)-4,6-dihydroxypicolinate + H2O + NADP+ <=> 5-(beta-Carboxyethyl)-4,6-dihydroxypicolinate + 2 H+ + NADPH in the cytoplasm. 5-(2-Formylethyl)-4,6-dihydroxypicolinate: NADP+ Oxidoreductase, encoded by WP_000860941.1 or AYS65_RS05630.
- 5-(beta-Formylethyl)-4,6-dihydroxypicolinate + H2O + NAD+ <=> 5-(beta-Carboxyethyl)-4,6-dihydroxypicolinate + 2 H+ + NADH in the cytoplasm. 5-(2-Formylethyl)-4,6-dihydroxypicolinate: NAD+ Oxidoreductase, encoded by WP_000860941.1 or AYS65_RS05630.
- 2 3-hydroxyanthranilate + 4 O2 => Cinnavalininate + 2 Hydrogen peroxide + 4 H+ + 2 superoxide in the cytoplasm. Catalase (EC 1.11.1.6), encoded by AYS65_RS02225 or WP_000247341.1 or AYS65_RS04550 or WP_000719611.1.